Cardiolipin Biosynthesis CL(18:0/16:1(9Z)/20:3(11Z,14Z,17Z)/22:5(7Z,10Z,13Z,16Z,19Z)) (SMP0212288, PW213981)

Organism: Homo sapiens
Category: Metabolite Pathway / Metabolic

Description
Cardiolipin (CL) is an important component of the inner mitochondrial membrane where it constitutes about 20% of the total lipid composition. It is essential for the optimal function of numerous enzymes that are involved in mitochondrial energy metabolism (Wikipedia). Cardiolipin biosynthesis occurs mainly in the mitochondria, but there also exists an alternative synthesis route for CDP-diacylglycerol that takes place in the endoplasmic reticulum. This second route may supplement this pathway. All membrane-localized enzymes are coloured dark green in the image. First, dihydroxyacetone phosphate (or glycerone phosphate) from glycolysis is used by the cytosolic enzyme glycerol-3-phosphate dehydrogenase [NAD(+)] to synthesize sn-glycerol 3-phosphate. Second, the mitochondrial outer membrane enzyme glycerol-3-phosphate acyltransferase esterifies an acyl-group to the sn-1 position of sn-glycerol 3-phosphate to form 1-acyl-sn-glycerol 3-phosphate (lysophosphatidic acid or LPA). Third, the enzyme 1-acyl-sn-glycerol-3-phosphate acyltransferase converts LPA into phosphatidic acid (PA or 1,2-diacyl-sn-glycerol 3-phosphate) by esterifying an acyl-group to the sn-2 position of the glycerol backbone. PA is then transferred to the inner mitochondrial membrane to continue cardiolipin synthesis. Fourth, magnesium-dependent phosphatidate cytidylyltransferase catalyzes the conversion of PA into CDP-diacylglycerol. Fifth, CDP-diacylglycerol--glycerol-3-phosphate 3-phosphatidyltransferase synthesizes phosphatidylglycerophosphate (PGP). Sixth, phosphatidylglycerophosphatase and protein-tyrosine phosphatase dephosphorylates PGP to form phosphatidylglycerol (PG). Last, cardiolipin synthase catalyzes the synthesis of cardiolipin by transferring a phosphatidyl group from a second CDP-diacylglycerol to PG. It requires a divalent metal cation cofactor.

Reactions among these elements
1. Dihydroxyacetone phosphate + NADH => Glycerol 3-phosphate + NAD; catalysed by Glycerol-3-phosphate dehydrogenase [NAD(+)], cytoplasmic (GPD1)
2. LysoPA(18:0/0:0) + Palmitoleyl-CoA => PA(18:0/16:1(9Z)) + Coenzyme A; catalysed by 1-Acyl-sn-glycerol-3-phosphate acyltransferase epsilon (AGPAT5)
3. Cytidine triphosphate + PA(18:0/16:1(9Z)) => Pyrophosphate + CDP-DG(18:0/16:1(9Z)); catalysed by Phosphatidate cytidylyltransferase 2 (CDS2)
4. CDP-DG(18:0/16:1(9Z)) + Glycerol 3-phosphate => PGP(18:0/16:1(9Z)) + Cytidine monophosphate; catalysed by CDP-diacylglycerol--glycerol-3-phosphate 3-phosphatidyltransferase, mitochondrial (PGS1)

Proteins
Glycerol-3-phosphate dehydrogenase [NAD(+)], cytoplasmic (GPD1, P21695); 1-Acyl-sn-glycerol-3-phosphate acyltransferase epsilon (AGPAT5, Q9NUQ2); Phosphatidate cytidylyltransferase 2 (CDS2, O95674); CDP-diacylglycerol--glycerol-3-phosphate 3-phosphatidyltransferase, mitochondrial (PGS1, Q32NB8); Phosphatidylglycerophosphatase and protein-tyrosine phosphatase 1 (PTPMT1, Q8WUK0); Glycerol-3-phosphate acyltransferase

Genes in the diagram
GPAM

Metabolites
CDP-DG(18:0/16:1(9Z)); Coenzyme A; Cytidine monophosphate; Cytidine triphosphate; Dihydroxyacetone phosphate; Glycerol 3-phosphate; Heptadecanoyl-CoA; Hydrogen Ion; LysoPA(18:0/0:0); NAD; NADH; PA(18:0/16:1(9Z)); Palmitoleyl-CoA; PG(16:0/16:0); PGP(18:0/16:1(9Z)); Phosphate; Pyrophosphate; Water

References
PMID 16678169, PMID 21173190, PMID 22409430, PMID 18238778, PMID 16460752, PMID 24549054, PMID 7772607, PMID 14702039, PMID 17974005